KBase model GCF_001007995.1: Histidine metabolism
Organism: Deinococcus soli (ex Cha et al. 2016)
15 reactions and 15 genes.
The model file names no subsystems; reactions are grouped by the subsystem or pathway that their identifiers have in BiGG, VMH, KEGG or MetaCyc, so a group may be only a fragment of its pathway.

1. 5-Amino-2-oxopentanoate:2-oxoglutarate aminotransferase, EC 2.6.1.9
   2-Oxoglutarate + L-histidinol-phosphate <=> L-Glutamate + imidazole acetol-phosphate  (cytosol)
   Genes: SY84_RS12005

2. N-Formimino-L-glutamate formiminohydrolase, EC 3.5.3.8
   L-Glutamate + Formamide => H2O + N-Formimino-L-glutamate  (cytosol)
   Genes: SY84_RS01865

3. 1-(5-phospho-D-ribosyl)-ATP:diphosphate phospho-alpha-D-ribosyl-transferase, EC 2.4.2.17
   ATP + PRPP => PPi + H+ + Phosphoribosyl-ATP  (cytosol)
   Genes: SY84_RS04295 or SY84_RS04290

4. Phosphoribosyl-ATP pyrophosphohydrolase, EC 3.6.1.31
   H2O + Phosphoribosyl-ATP => PPi + 2 H+ + Phosphoribosyl-AMP  (cytosol)
   Genes: SY84_RS12860

5. 1-(5-phospho-D-ribosyl)-AMP 1,6-hydrolase, EC 3.5.4.19
   H2O + Phosphoribosyl-AMP <=> phosphoribosylformiminoaicar-phosphate  (cytosol)
   Genes: SY84_RS12860

6. N-(5'-Phospho-D-ribosylformimino)-5-amino-1- (5''-phospho-D-ribosyl)-4-imidazolecarboxamide ketol-isomerase, EC 5.3.1.16
   H+ + phosphoribosylformiminoaicar-phosphate <=> phosphoribulosylformimino-AICAR-phosphate  (cytosol)
   Genes: SY84_RS11215

7. Imidazole-glycerol-3-phosphate synthase, EC 2.4.2.-, 4.1.3.-, 4.3.2.10
   L-Glutamine + phosphoribulosylformimino-AICAR-phosphate => L-Glutamate + 2 H+ + D-erythro-imidazol-glycerol-phosphate + AICAR  (cytosol)
   Genes: SY84_RS12865 and SY84_RS04015

8. D-erythro-1-(Imidazol-4-yl)glycerol 3-phosphate hydro-lyase, EC 4.2.1.19
   D-erythro-imidazol-glycerol-phosphate => H2O + imidazole acetol-phosphate  (cytosol)
   Genes: SY84_RS04020

9. L-Histidinol-phosphate phosphohydrolase, EC 3.1.3.15
   H2O + L-histidinol-phosphate => Phosphate + L-Histidinol  (cytosol)
   Genes: SY84_RS04210

10. L-Histidinol:NAD+ oxidoreductase, EC 1.1.1.23
   NAD + L-Histidinol <=> NADH + H+ + L-Histidinal  (cytosol)
   Genes: SY84_RS06520

11. L-Histidinal:NAD+ oxidoreductase, EC 1.1.1.23
   H2O + NAD + L-Histidinal => NADH + 2 H+ + L-Histidine  (cytosol)
   Genes: SY84_RS06520

12. L-histidine ammonia-lyase (urocanate-forming), EC 4.3.1.3
   L-Histidine => NH3 + Urocanate  (cytosol)
   Genes: SY84_RS01855

13. 4,5-Dihydro-4-oxo-5-imidazolepropanoate hydro-lyase, EC 4.2.1.49
   H+ + 4-Imidazolone-5-propanoate <=> H2O + Urocanate  (cytosol)
   Genes: SY84_RS01875

14. 4-imidazolone-5-propanoate amidohydrolase, EC 3.5.2.7
   H2O + H+ + 4-Imidazolone-5-propanoate => N-Formimino-L-glutamate  (cytosol)
   Genes: SY84_RS01860

15. Imidazole acetaldehyde:NAD+ oxidoreductase, EC 1.2.1.3
   H2O + NAD + Imidazole acetaldehyde => NADH + 2 H+ + 4-Imidazoleacetate  (cytosol)
   Genes: SY84_RS10615